mitoMAP (BondonMickael/M_xanthus-E_coli-Predation): Glycolysis/gluconeogenesis
Organism: Mus musculus
9 reactions and 26 genes.

1. PGI alpha-D-Glucose 6-phosphate --> beta-D-Fructose 6-phosphate, EC 5.3.1.9
   D-Glucose 6-phosphate <=> D-Fructose 6-phosphate  (cytosol)
   Genes: Gpi1 or ENSG00000105220

2. FBA beta-D-Fructose 1,6-bisphosphate --> Glycerone phosphate + D-Glyceraldehyde 3-phosphate, EC 4.1.2.13
   D-Fructose 1,6-bisphosphate <=> Glycerone phosphate + D-Glyceraldehyde 3-phosphate  (cytosol)
   Genes: Aldoa or Aldoc or ENSG00000149925 or ENSG00000109107

3. TPI D-Glyceraldehyde 3-phosphate --> Glycerone phosphate, EC 5.3.1.1
   Glycerone phosphate <=> D-Glyceraldehyde 3-phosphate  (cytosol)
   Genes: Tpi1 or ENSG00000111669

4. GAPD D-Glyceraldehyde 3-phosphate + Orthophosphate + NAD+ --> 3-Phospho-D-glyceroyl phosphate + NADH + H+, EC 1.2.1.12
   Orthophosphate + NAD + D-Glyceraldehyde 3-phosphate <=> H + NADH + 3-Phospho-D-glyceroyl phosphate  (cytosol)
   Genes: Gapdh or ENSG00000111640

5. PGK ATP + 3-Phospho-D-glycerate --> ADP + 3-Phospho-D-glyceroyl phosphate, EC 2.7.2.3
   ATP + 3-Phospho-D-glycerate <=> ADP + 3-Phospho-D-glyceroyl phosphate  (cytosol)
   Genes: Pgk1 or ENSG00000102144

6. PGM 2-Phospho-D-glycerate --> 3-Phospho-D-glycerate, EC 5.4.2.1
   2-Phospho-D-glycerate <=> 3-Phospho-D-glycerate  (cytosol)
   Genes: Pgam1 or Pgam2 or ENSG00000171314 or ENSG00000164708

7. ENO 2-Phospho-D-glycerate --> Phosphoenolpyruvate + H2O, EC 4.2.1.11
   2-Phospho-D-glycerate <=> H2O + Phosphoenolpyruvate  (cytosol)
   Genes: Eno1 or Eno2 or Eno3 or ENSG00000074800 or ENSG00000111674 or ENSG00000108515

8. PYK ADP + Phosphoenolpyruvate --> ATP + Pyruvate, EC 2.7.1.40
   Phosphoenolpyruvate + ADP + H => ATP + Pyruvate  (cytosol)
   Genes: Pkm or ENSG00000067225

9. LDH L (S)-Lactate + NAD+ --> Pyruvate + NADH + H+, EC 1.1.1.27
   NAD + (S)-Lactate <=> Pyruvate + NADH + H  (cytosol)
   Genes: Ldhb or ENSG00000111716

Genes: Gpi1, ENSG00000105220, Aldoa, Aldoc, ENSG00000149925, ENSG00000109107, Tpi1, ENSG00000111669, Gapdh, ENSG00000111640, Pgk1, ENSG00000102144, Pgam1, Pgam2, ENSG00000171314, ENSG00000164708, Eno1, Eno2, Eno3, ENSG00000074800, ENSG00000111674, ENSG00000108515, Pkm, ENSG00000067225, Ldhb, ENSG00000111716